AGORA2 Escherichia coli O103H2 str CVM9450: CoA synthesis
Organism: Escherichia coli O103H2 str CVM9450
13 reactions and 11 genes.

1. ATP:Pantothenate 4-Phosphotransferase (r0578), EC 2.7.1.33
   ATP + pantetheine <=> ADP + proton + Pantetheine 4-phosphate  (cytosol)
   Genes: 1165941.3.5255_7.peg

2. Phosphopantetheine Adenylyltransferase (Ec 2.7.7.3) (PTPAT)
   ATP + proton + Pantetheine 4-phosphate => Dephospho-CoA + Diphosphate  (cytosol)
   Genes: 1165941.3.4571_15.peg

3. Dephospho Coenzyme A Kinase (DPCOAK), EC 2.7.1.24
   ATP + Dephospho-CoA => ADP + Coenzyme A + proton  (cytosol)
   Genes: 1165941.3.1068_12.peg

4. 2 dehydropantoate formaldehyde lyase 3 methyl 2 oxobutanoate forming (2DHPL)
   2-Dehydropantoate <=> 3-methyl-2-oxobutanoate + formaldehyde  (cytosol)
   Genes: BD93_RS05340

5. 3-methyl-2-oxobutanoate hydroxymethyltransferase (MOHMT), EC 2.1.2.11
   3-methyl-2-oxobutanoate + Water + 5,10-Methylenetetrahydrofolate => 2-Dehydropantoate + 5,6,7,8-Tetrahydrofolate  (cytosol)
   Genes: 1165941.3.3868.peg

6. 2-dehydropantoate 2-reductase (DPR), EC 1.1.1.169
   2-Dehydropantoate + proton + Nicotinamide adenine dinucleotide phosphate - reduced => Nicotinamide adenine dinucleotide phosphate + (R)-Pantoate  (cytosol)
   Genes: 1165941.3.449.peg

7. pantothenate synthase (PANTS), EC 6.3.2.1
   beta-alanine + ATP + (R)-Pantoate => AMP + proton + (R)-Pantothenate + Diphosphate  (cytosol)
   Genes: 1165941.3.3867.peg

8. Pantothenate Kinase (PNTK), EC 2.7.1.33
   ATP + (R)-Pantothenate => D-4-Phosphopantothenate + ADP + proton  (cytosol)
   Genes: 1165941.3.5255_7.peg

9. Phosphopantothenate-Cysteine Ligase (PPNCL3), EC 6.3.2.-, 6.3.2.5
   D-4-Phosphopantothenate + ATP + L-cysteine => N-((R)-4-Phosphopantothenoyl)-L-cysteine + AMP + proton + Diphosphate  (cytosol)
   Genes: BD93_RS03970

10. Phosphopantothenoylcysteine Decarboxylase (PPCDC), EC 4.1.1.36
   N-((R)-4-Phosphopantothenoyl)-L-cysteine + proton => Carbon dioxide + Pantetheine 4-phosphate  (cytosol)
   Genes: 1165941.3.4576.peg

11. (R)-4-Phosphopantothenate:L-Cysteine Ligase Ec:6.3.2.5 (r0671)
   D-4-Phosphopantothenate + CTP + L-cysteine => N-((R)-4-Phosphopantothenoyl)-L-cysteine + CMP + proton + Diphosphate  (cytosol)
   Genes: 1165941.3.4576.peg

12. acyl-carrier protein synthase (ACPS1), EC 2.7.8.7
   apoprotein + Coenzyme A => acyl carrier protein + proton + adenosine 3,5-bismonophosphate(4-)  (cytosol)
   Genes: BD93_RS14600

13. [acyl-carrier-protein] phosphodiesterase (ACPpds), EC 3.1.4.14
   acyl carrier protein + Water => apoprotein + proton + Pantetheine 4-phosphate  (cytosol)
   Genes: BD93_RS24055

Genes: BD93_RS05340, BD93_RS14600, BD93_RS24055, 1165941.3.1068_12.peg, 1165941.3.449.peg, 1165941.3.3868.peg, 1165941.3.3867.peg, 1165941.3.5255_7.peg, 1165941.3.4576.peg, BD93_RS03970, 1165941.3.4571_15.peg